One subsystem of iS_1188 (pascalaldo/bigg_models_data), a genome-scale metabolic model of an organism or community that the file does not name: 10 reactions and 9 genes.
The model file names no subsystems; reactions are grouped by the subsystem or pathway that their identifiers have in BiGG, VMH, KEGG or MetaCyc, so a group may be only a fragment of its pathway.

1. phosphoribosylpyrophosphate synthetase, EC 2.7.6.1
   ATP + alpha-D-Ribose 5-phosphate <-> AMP + H+ + 5-Phospho-alpha-D-ribose 1-diphosphate  (cytosol)
   Genes: S1294

2. ATP phosphoribosyltransferase, EC 2.4.2.17
   ATP + 5-Phospho-alpha-D-ribose 1-diphosphate -> Diphosphate + 1-(5-Phosphoribosyl)-ATP  (cytosol)
   Genes: S2202

3. phosphoribosyl-ATP pyrophosphatase, EC 3.6.1.31
   H2O + 1-(5-Phosphoribosyl)-ATP -> H+ + Diphosphate + 1-(5-Phosphoribosyl)-AMP  (cytosol)
   Genes: S2209

4. phosphoribosyl-AMP cyclohydrolase, EC 3.5.4.19
   H2O + 1-(5-Phosphoribosyl)-AMP -> 1-(5-Phosphoribosyl)-5-[(5-phosphoribosylamino)methylideneamino]imidazole-4-carboxamide  (cytosol)
   Genes: S2209

5. 1-(5-phosphoribosyl)-5-[(5-phosphoribosylamino)methylideneamino)imidazole-4-carboxamide isomerase, EC 5.3.1.16
   1-(5-Phosphoribosyl)-5-[(5-phosphoribosylamino)methylideneamino]imidazole-4-carboxamide <-> 5-[(5-phospho-1-deoxyribulos-1-ylamino)methylideneamino]-1-(5-phosphoribosyl)imidazole-4-carboxamide  (cytosol)
   Genes: S2207

6. Imidazole-glycerol-3-phosphate synthase, EC 2.4.2.-, 4.1.3.-, 4.3.2.
   L-Glutamine + 5-[(5-phospho-1-deoxyribulos-1-ylamino)methylideneamino]-1-(5-phosphoribosyl)imidazole-4-carboxamide -> 5-Amino-1-(5-Phospho-D-ribosyl)imidazole-4-carboxamide + D-erythro-1-(Imidazol-4-yl)glycerol 3-phosphate + L-Glutamate + H+  (cytosol)
   Genes: S2206 and S2208

7. imidazoleglycerol-phosphate dehydratase, EC 4.2.1.19
   D-erythro-1-(Imidazol-4-yl)glycerol 3-phosphate -> H2O + 3-(Imidazol-4-yl)-2-oxopropyl phosphate  (cytosol)
   Genes: S2205

8. histidinol-phosphate transaminase, EC 2.6.1.9
   L-Glutamate + 3-(Imidazol-4-yl)-2-oxopropyl phosphate -> 2-Oxoglutarate + L-Histidinol phosphate  (cytosol)
   Genes: S2204

9. histidinol-phosphatase, EC 3.1.3.15
   H2O + L-Histidinol phosphate -> L-Histidinol + Phosphate  (cytosol)
   Genes: S2205

10. histidinol dehydrogenase, EC 1.1.1.23
   H2O + L-Histidinol + 2 NAD+ -> 3 H+ + L-Histidine + 2 NADH  (cytosol)
   Genes: S2203

Genes: S2202, S2203, S2205, S2204, S2206, S2208, S2209, S2207, S1294

Subsystem: Histidine metabolism